One subsystem of Model Exported from COBRA Toolbox (emilpaulitz/PCM), a genome-scale metabolic model of Arabidopsis thaliana: 32 reactions and 156 genes.

1. carbamoyl-phosphate:L-aspartate carbamoyltransferase, EC 2.1.3.2
   Aspartate + Carbamoyl phosphate -> Orthophosphate + H+, proton + N-Carbamoyl-L-aspartate  (chloroplast)
   Genes: LOC102596994 or lcl_NW_006239054.1_prot_XP_006350935.1_16066

2. ATP:dTDP phosphotransferase, EC 2.7.4.6
   Adenosine 5-triphosphate + H+, proton + dTDP <-> Adenosine 5-diphosphate + dTTP  (chloroplast)
   Genes: NDPK3 [At4g11010] or NDPK2 [At5g63310] or AT4G23900 [At4g23900]

3. ATP:UMP phosphotransferase, EC 2.7.4.14, 2.7.4.22
   Adenosine 5-triphosphate + Uridine 5-phosphate <-> Adenosine 5-diphosphate + Uridine diphosphate  (chloroplast)
   Genes: AT3G18680 [At3g18680]

4. ATP:dCDP phosphotransferase, EC 2.7.4.6
   Adenosine 5-triphosphate + H+, proton + dCDP <-> Adenosine 5-diphosphate + dCTP  (chloroplast)
   Genes: NDPK3 [At4g11010] or NDPK2 [At5g63310] or AT4G23900 [At4g23900]

5. ATP:dUDP phosphotransferase, EC 2.7.4.6
   Adenosine 5-triphosphate + dUDP <-> Adenosine 5-diphosphate + dUTP  (chloroplast)
   Genes: NDPK3 [At4g11010] or NDPK2 [At5g63310] or AT4G23900 [At4g23900]

6. ATP:CMP phosphotransferase, EC 2.7.4.14, 2.7.4.25
   Adenosine 5-triphosphate + Cytidine 5-monophosphate <-> Adenosine 5-diphosphate + CDP  (chloroplast)
   Genes: A0A699GDF5
   Note: Imported from aragem model, gpr from Uniprot

7. ATP:CDP phosphotransferase, EC 2.7.4.6
   Adenosine 5-triphosphate + CDP -> Adenosine 5-diphosphate + Cytidine triphosphate  (chloroplast)
   Genes: LOC102594235 or LOC102604726 or lcl_NW_006238976.1_prot_NP_001274858.1_7223

8. 2'-deoxycytidine diphosphate:oxidized-thioredoxin 2'-oxidoreductase, EC 1.17.4.1
   3 H+, proton + CDP + Thioredoxin -> H2O, water + dCDP + Thioredoxin disulfide  (chloroplast)
   Note: Evidence and GPR from Uniprot or BRENDA

9. cytidine-5'-monophosphate phosphohydrolase, EC 3.1.3.5, 3.1.3.91
   H2O, water + Cytidine 5-monophosphate -> Orthophosphate + Cytidine  (chloroplast)
   Genes: GRMZM2G044819_T01.CDS or GRMZM2G044819_T02.CDS or GRMZM2G044819_T03.CDS
   Note: Evidence and GPR from Uniprot or BRENDA

10. ATP:cytidine 5'-phosphotransferase, EC 2.7.1.213, 2.7.1.48
   Adenosine 5-triphosphate + Cytidine -> Adenosine 5-diphosphate + Cytidine 5-monophosphate + H+, proton  (chloroplast)
   Genes: UKL2 [At3g27190] or UK/UPRT1 [At5g40870]
   Note: Imported from aragem model, gpr from Uniprot

11. ATP:dTMP phosphotransferase, EC 2.7.4.12, 2.7.4.9
   Adenosine 5-triphosphate + H+, proton + dTMP -> Adenosine 5-diphosphate + dTDP  (chloroplast)
   Note: Imported from aragem model, gpr from Uniprot

12. ATP:deoxyuridine 5'-phosphotransferase, EC 2.7.1.145, 2.7.1.21
   Adenosine 5-triphosphate + H+, proton + Deoxyuridine -> Adenosine 5-diphosphate + dUMP  (chloroplast)
   Note: Imported from aragem model, gpr from Uniprot

13. 5,10-methylenetetrahydrofolate,NADPH:dUMP C-methyltransferase, EC 2.1.1.148
   NADPH + H+, proton + 5,10-Methylenetetrahydrofolate + dUMP -> NADP+ + 5,6,7,8-Tetrahydrofolate + dTMP  (chloroplast)
   Genes: GRMZM2G003109_T01.CDS or GRMZM2G161337_T02.CDS or GRMZM2G161337_T01.CDS or GRMZM2G161337_T03.CDS or AC206201.3_FGT004.CDS
   Note: Evidence and GPR from Uniprot or BRENDA

14. 5,6-Dihydrouracil:NADP+ oxidoreductase, EC 1.3.1.2
   NADP+ + 5,6-Dihydrouracil <-> NADPH + H+, proton + Uracil  (chloroplast)
   Genes: PYD1 [At3g17810]

15. dUTP nucleotidohydrolase, EC 3.6.1.23
   H2O, water + H+, proton + dUTP -> Diphosphate, Pyrophosphate + dUMP  (chloroplast)
   Genes: unknown gene
   Note: Evidence and GPR from Uniprot or BRENDA

16. UMP:diphosphate phospho-alpha-D-ribosyltransferase, EC 2.4.2.9
   Diphosphate, Pyrophosphate + Uridine 5-phosphate <-> Uracil + 5-Phosphoribosyl 1-pyrophosphate  (chloroplast)
   Genes: UPP [At3g53900]

17. uracil hydro-lyase (adding D-ribose 5-phosphate;pseudouridine-5'-phosphate-forming), EC 4.2.1.70
   2 H+, proton + Uracil + D-Ribose 5-phosphate <-> H2O, water + Pseudouridine 5'-phosphate  (chloroplast)
   Genes: Potri.013G154200 or Potri.009G048600 or Potri.002G014366 or Potri.005G199300 or Potri.002G014432 or Potri.005G247000 or Potri.001G254001
   Note: Evidence and GPR from Uniprot or BRENDA

18. uridine 5'-monophosphate phosphohydrolase, EC 3.1.3.5
   H2O, water + Uridine 5-phosphate -> Orthophosphate + Uridine  (chloroplast)
   Genes: GRMZM2G044819_T01.CDS or GRMZM2G044819_T02.CDS or GRMZM2G044819_T03.CDS
   Note: Evidence and GPR from Uniprot or BRENDA

19. ATP:uridine 5'-phosphotransferase, EC 2.7.1.213, 2.7.1.48
   Adenosine 5-triphosphate + Uridine -> Adenosine 5-diphosphate + H+, proton + Uridine 5-phosphate  (chloroplast)
   Genes: UKL2 [At3g27190] or UK/UPRT1 [At5g40870]
   Note: Imported from aragem model, gpr from Uniprot

20. 3-ureidopropanoate amidohydrolase, EC 3.5.1.6
   H2O, water + H+, proton + 3-Ureidopropionate -> CO2, carbon dioxide + Ammonia + beta-Alanine  (chloroplast)
   Genes: unknown gene
   Note: Evidence and GPR from Uniprot or BRENDA

21. cytidine aminohydrolase, EC 3.5.4.5
   H2O, water + H+, proton + Cytidine -> Ammonia + Uridine  (chloroplast)
   Genes: Potri.006G150600 or Potri.018G066400
   Note: Evidence and GPR from Uniprot or BRENDA

22. GTP:uridine 5'-phosphotransferase, EC 2.7.1.48
   Guanosine triphosphate + Uridine -> Guanosine diphosphate + H+, proton + Uridine 5-phosphate  (chloroplast)
   Genes: UKL2 [At3g27190] or UK/UPRT1 [At5g40870]
   Note: Imported from aragem model, gpr from Uniprot

23. UTP:formate 2'-oxidoreductase, EC 1.1.98.6
   Formate + Uridine triphosphate + H+, proton -> H2O, water + CO2, carbon dioxide + dUTP  (chloroplast)
   Note: Evidence and GPR from Uniprot or BRENDA

24. dUTP nucleotidohydrolase, EC 3.6.1.39
   H2O, water + dUTP -> Orthophosphate + H+, proton + dUDP  (chloroplast)
   Genes: GRMZM2G175867_T02.CDS or GRMZM2G127230_T02.CDS or GRMZM2G110408_T01.CDS or GRMZM2G162529_T01.CDS or GRMZM2G460396_T01.CDS or GRMZM2G373175_T01.CDS or GRMZM5G866100_T01.CDS or GRMZM2G116634_T01.CDS or GRMZM2G448389_T01.CDS or GRMZM2G113093_T02.CDS or GRMZM2G035338_T02.CDS or GRMZM2G432390_T01.CDS or GRMZM2G113093_T01.CDS or GRMZM2G320325_T02.CDS or GRMZM2G162800_T01.CDS or GRMZM2G163193_T01.CDS or GRMZM2G163193_T04.CDS or GRMZM2G126361_T01.CDS or GRMZM2G373175_T02.CDS or GRMZM2G162800_T02.CDS or GRMZM2G419806_T02.CDS or GRMZM2G142383_T01.CDS or GRMZM2G111511_T01.CDS or GRMZM2G111511_T02.CDS or GRMZM2G069422_T01.CDS or GRMZM2G111511_T03.CDS or GRMZM2G156158_T01.CDS or GRMZM2G320325_T01.CDS or GRMZM2G164649_T03.CDS or GRMZM2G062854_T01.CDS or GRMZM2G320325_T03.CDS or GRMZM2G162968_T01.CDS or GRMZM2G016602_T03.CDS or GRMZM2G087598_T02.CDS or GRMZM2G043453_T02.CDS or GRMZM2G016602_T02.CDS or GRMZM2G389118_T01.CDS or GRMZM2G387383_T01.CDS or GRMZM2G156158_T02.CDS or GRMZM2G175867_T01.CDS or GRMZM5G868168_T03.CDS or GRMZM2G177070_T01.CDS or GRMZM2G113056_T02.CDS or GRMZM2G069422_T02.CDS or GRMZM2G130121_T01.CDS or GRMZM2G072865_T06.CDS or GRMZM2G448142_T01.CDS or GRMZM2G072865_T02.CDS or GRMZM2G385622_T01.CDS or GRMZM2G158024_T02.CDS or GRMZM2G463280_T01.CDS or GRMZM2G156158_T03.CDS or GRMZM2G127230_T01.CDS or GRMZM2G111511_T04.CDS or GRMZM2G463280_T02.CDS or GRMZM2G074103_T02.CDS or GRMZM2G149567_T02.CDS or GRMZM2G058954_T01.CDS or GRMZM5G868168_T01.CDS or GRMZM2G142383_T02.CDS or GRMZM2G074103_T01.CDS or GRMZM2G003984_T01.CDS or GRMZM2G164649_T04.CDS or GRMZM2G351125_T01.CDS or GRMZM2G072865_T04.CDS or GRMZM2G164649_T02.CDS or GRMZM2G009443_T01.CDS or GRMZM2G156069_T01.CDS or GRMZM2G074103_T03.CDS or GRMZM2G074103_T04.CDS or GRMZM2G123922_T01.CDS or GRMZM2G172230_T01.CDS or GRMZM2G158024_T01.CDS or GRMZM2G001084_T01.CDS or GRMZM2G111511_T05.CDS or GRMZM2G016602_T01.CDS or GRMZM2G163193_T02.CDS or GRMZM2G128434_T01.CDS or GRMZM2G448142_T03.CDS or GRMZM2G113056_T01.CDS or GRMZM2G119345_T02.CDS or GRMZM2G164649_T01.CDS or GRMZM2G004040_T01.CDS or GRMZM2G072865_T01.CDS or GRMZM2G162529_T02.CDS or GRMZM2G087598_T03.CDS or GRMZM2G419806_T03.CDS or GRMZM2G126361_T02.CDS or GRMZM2G110408_T02.CDS or GRMZM2G164835_T01.CDS or GRMZM2G072865_T03.CDS or GRMZM2G399212_T01.CDS or GRMZM2G110408_T03.CDS or GRMZM5G868168_T04.CDS or GRMZM2G035338_T01.CDS or GRMZM2G026024_T01.CDS or GRMZM2G048836_T01.CDS or GRMZM2G016602_T04.CDS or GRMZM2G011319_T01.CDS or GRMZM2G348956_T01.CDS or GRMZM2G147819_T01.CDS or GRMZM2G126361_T03.CDS or GRMZM2G444034_T01.CDS or GRMZM2G077361_T01.CDS or GRMZM5G868168_T02.CDS or GRMZM2G162800_T03.CDS or GRMZM2G448142_T02.CDS or GRMZM2G149567_T01.CDS or GRMZM2G419806_T01.CDS or GRMZM2G163193_T03.CDS or GRMZM2G119345_T01.CDS or GRMZM2G011319_T02.CDS or GRMZM2G302233_T01.CDS or GRMZM2G162282_T01.CDS or GRMZM5G808402_T01.CDS or GRMZM2G105570_T01.CDS or GRMZM2G116634_T02.CDS or GRMZM2G072865_T05.CDS or GRMZM2G043453_T01.CDS or GRMZM2G087598_T01.CDS or GRMZM2G026024_T02.CDS
   Note: Evidence and GPR from Uniprot or BRENDA

25. ATP:pseudouridine 5'-phosphotransferase, EC 2.7.1.83
   Adenosine 5-triphosphate + H+, proton + Pseudouridine -> Adenosine 5-diphosphate + Pseudouridine 5'-phosphate  (chloroplast)
   Genes: Potri.004G151600 or Potri.004G152100
   Note: Evidence and GPR from Uniprot or BRENDA

26. deoxycytidine aminohydrolase, EC 3.5.4.5
   H2O, water + H+, proton + Deoxycytidine -> Ammonia + Deoxyuridine  (chloroplast)
   Genes: Potri.006G150600 or Potri.018G066400
   Note: Evidence and GPR from Uniprot or BRENDA

27. dCMP aminohydrolase, EC 3.5.4.12
   H2O, water + H+, proton + dCMP -> Ammonia + dUMP  (chloroplast)
   Genes: Potri.012G097800 or Potri.015G096400
   Note: Evidence and GPR from Uniprot or BRENDA

28. 5,6-dihydrouracil amidohydrolase, EC 3.5.2.2
   H2O, water + 5,6-Dihydrouracil <-> 3-Ureidopropionate  (chloroplast)
   Genes: unknown gene
   Note: Evidence and GPR from Uniprot or BRENDA

29. dCTP aminohydrolase, EC 3.5.4.13
   H2O, water + dCTP -> Ammonia + 3 H+, proton + dUTP  (chloroplast)
   Note: Evidence and GPR from Uniprot or BRENDA

30. GTP:cytidine 5'-phosphotransferase, EC 2.7.1.48
   Guanosine triphosphate + Cytidine -> Guanosine diphosphate + Cytidine 5-monophosphate + H+, proton  (chloroplast)
   Genes: UKL2 [At3g27190] or UK/UPRT1 [At5g40870]
   Note: Imported from aragem model, gpr from Uniprot

31. ATP:UDP phosphotransferase, EC 2.7.4.6
   Adenosine 5-triphosphate + Uridine diphosphate -> Adenosine 5-diphosphate + Uridine triphosphate  (chloroplast)
   Genes: LOC102594235 or LOC102604726 or lcl_NW_006238976.1_prot_NP_001274858.1_7223

32. 2'-deoxyuridine 5'-diphosphate:oxidized-thioredoxin 2'-oxidoreductase, EC 1.17.4.1
   Uridine diphosphate + Thioredoxin -> H2O, water + dUDP + Thioredoxin disulfide  (chloroplast)
   Note: Evidence and GPR from Uniprot or BRENDA

Genes: LOC102594235, LOC102604726, lcl_NW_006238976.1_prot_NP_001274858.1_7223, LOC102596994, lcl_NW_006239054.1_prot_XP_006350935.1_16066, AT3G18680, UKL2, UK/UPRT1, NDPK3, NDPK2, AT4G23900, A0A699GDF5, UPP, PYD1, GRMZM2G044819_T01.CDS, GRMZM2G044819_T02.CDS, GRMZM2G044819_T03.CDS, GRMZM2G175867_T02.CDS, GRMZM2G127230_T02.CDS, GRMZM2G110408_T01.CDS, GRMZM2G162529_T01.CDS, GRMZM2G460396_T01.CDS, GRMZM2G373175_T01.CDS, GRMZM5G866100_T01.CDS, GRMZM2G116634_T01.CDS, GRMZM2G448389_T01.CDS, GRMZM2G113093_T02.CDS, GRMZM2G035338_T02.CDS, GRMZM2G432390_T01.CDS, GRMZM2G113093_T01.CDS, GRMZM2G320325_T02.CDS, GRMZM2G162800_T01.CDS, GRMZM2G163193_T01.CDS, GRMZM2G163193_T04.CDS, GRMZM2G126361_T01.CDS, GRMZM2G373175_T02.CDS, GRMZM2G162800_T02.CDS, GRMZM2G419806_T02.CDS, GRMZM2G142383_T01.CDS, GRMZM2G111511_T01.CDS, GRMZM2G111511_T02.CDS, GRMZM2G069422_T01.CDS, GRMZM2G111511_T03.CDS, GRMZM2G156158_T01.CDS, GRMZM2G320325_T01.CDS, GRMZM2G164649_T03.CDS, GRMZM2G062854_T01.CDS, GRMZM2G320325_T03.CDS, GRMZM2G162968_T01.CDS, GRMZM2G016602_T03.CDS, GRMZM2G087598_T02.CDS, GRMZM2G043453_T02.CDS, GRMZM2G016602_T02.CDS, GRMZM2G389118_T01.CDS, GRMZM2G387383_T01.CDS, GRMZM2G156158_T02.CDS, GRMZM2G175867_T01.CDS, GRMZM5G868168_T03.CDS, GRMZM2G177070_T01.CDS, GRMZM2G113056_T02.CDS, GRMZM2G069422_T02.CDS, GRMZM2G130121_T01.CDS, GRMZM2G072865_T06.CDS, GRMZM2G448142_T01.CDS, GRMZM2G072865_T02.CDS, GRMZM2G385622_T01.CDS, GRMZM2G158024_T02.CDS, GRMZM2G463280_T01.CDS, GRMZM2G156158_T03.CDS, GRMZM2G127230_T01.CDS, GRMZM2G111511_T04.CDS, GRMZM2G463280_T02.CDS, GRMZM2G074103_T02.CDS, GRMZM2G149567_T02.CDS, GRMZM2G058954_T01.CDS, GRMZM5G868168_T01.CDS, GRMZM2G142383_T02.CDS, GRMZM2G074103_T01.CDS, GRMZM2G003984_T01.CDS, GRMZM2G164649_T04.CDS, GRMZM2G351125_T01.CDS, GRMZM2G072865_T04.CDS, GRMZM2G164649_T02.CDS, GRMZM2G009443_T01.CDS, GRMZM2G156069_T01.CDS, GRMZM2G074103_T03.CDS, GRMZM2G074103_T04.CDS, GRMZM2G123922_T01.CDS, GRMZM2G172230_T01.CDS, GRMZM2G158024_T01.CDS, GRMZM2G001084_T01.CDS, GRMZM2G111511_T05.CDS, GRMZM2G016602_T01.CDS, GRMZM2G163193_T02.CDS, GRMZM2G128434_T01.CDS, GRMZM2G448142_T03.CDS, GRMZM2G113056_T01.CDS, GRMZM2G119345_T02.CDS, GRMZM2G164649_T01.CDS, GRMZM2G004040_T01.CDS, GRMZM2G072865_T01.CDS, GRMZM2G162529_T02.CDS, GRMZM2G087598_T03.CDS, GRMZM2G419806_T03.CDS, GRMZM2G126361_T02.CDS, GRMZM2G110408_T02.CDS, GRMZM2G164835_T01.CDS, GRMZM2G072865_T03.CDS, GRMZM2G399212_T01.CDS, GRMZM2G110408_T03.CDS, GRMZM5G868168_T04.CDS, GRMZM2G035338_T01.CDS, GRMZM2G026024_T01.CDS, GRMZM2G048836_T01.CDS, GRMZM2G016602_T04.CDS, GRMZM2G011319_T01.CDS, GRMZM2G348956_T01.CDS, GRMZM2G147819_T01.CDS, GRMZM2G126361_T03.CDS, GRMZM2G444034_T01.CDS, GRMZM2G077361_T01.CDS, GRMZM5G868168_T02.CDS, GRMZM2G162800_T03.CDS, GRMZM2G448142_T02.CDS, GRMZM2G149567_T01.CDS, GRMZM2G419806_T01.CDS, GRMZM2G163193_T03.CDS, GRMZM2G119345_T01.CDS, GRMZM2G011319_T02.CDS, GRMZM2G302233_T01.CDS, GRMZM2G162282_T01.CDS, GRMZM5G808402_T01.CDS, GRMZM2G105570_T01.CDS, GRMZM2G116634_T02.CDS, GRMZM2G072865_T05.CDS, GRMZM2G043453_T01.CDS, GRMZM2G087598_T01.CDS, GRMZM2G026024_T02.CDS, GRMZM2G003109_T01.CDS, GRMZM2G161337_T02.CDS, GRMZM2G161337_T01.CDS, GRMZM2G161337_T03.CDS, AC206201.3_FGT004.CDS, Potri.006G150600, Potri.018G066400, Potri.004G151600, Potri.004G152100, Potri.013G154200, Potri.009G048600, Potri.002G014366, Potri.005G199300, Potri.002G014432, Potri.005G247000, Potri.001G254001, Potri.012G097800, Potri.015G096400

Subsystem: Pyrimidine metabolism